Proline Synthesis in Clostridium acetobutylicum ATCC 824
Subsystem of Clostridium_acetobutylicum_ATCC_824_SEED_model (yw595/SEED), a genome-scale metabolic model of Clostridium acetobutylicum ATCC 824. It holds 5 reactions and 4 genes.

1. ATP:L-glutamate 5-phosphotransferase (rxn00179), EC 2.7.2.11
   ATP + L-Glutamate + H+ <=> ADP + L-Glutamyl 5-phosphate  (cytosol)
   Genes: peg.3376

2. L-Glutamate-5-semialdehyde:NADP+ 5-oxidoreductase (phosphorylationg) (rxn02373), EC 1.2.1.41
   NADPH + L-Glutamyl 5-phosphate => NADP + Phosphate + L-Glutamate5-semialdehyde  (cytosol)
   Genes: peg.3377

3. L-Proline:NAD+ 5-oxidoreductase (rxn00929), EC 1.5.1.2
   NAD + L-Proline <=> NADH + H+ + 1-Pyrroline-5-carboxylate  (cytosol)
   Genes: peg.3375

4. L-Proline:NADP+ 5-oxidoreductase (rxn00931), EC 1.5.1.2
   NADP + L-Proline <=> NADPH + H+ + 1-Pyrroline-5-carboxylate  (cytosol)
   Genes: peg.3375

5. L-Glutamate:NADP+ oxidoreductase (deaminating) (rxn00184), EC 1.4.1.4
   H2O + NADP + L-Glutamate <=> NADPH + NH3 + 2-Oxoglutarate + H+  (cytosol)
   Genes: peg.902

Genes: peg.3376, peg.3375, peg.3377, peg.902